A KEGG organism pathway
Organism: Dietzia timorensis (Prokaryotes > Bacteria > Actinomycetota > Dietzia)
Genes are placed on KEGG's reference pathway by orthology. The organism may not use every step.

Reaction sequence 1:
1) D-Fructose 6-phosphate => D-Glucosamine 6-phosphate. L-Glutamine + D-Fructose 6-phosphate <=> L-Glutamate + D-Glucosamine 6-phosphate (R00768, EC 2.6.1.16). Catalysed by glutamine---fructose-6-phosphate transaminase (isomerizing): BJL86_0899.
2) D-Glucosamine 6-phosphate => alpha-D-Glucosamine 1-phosphate. alpha-D-Glucosamine 1-phosphate <=> D-Glucosamine 6-phosphate (R02060, EC 5.4.2.10). Catalysed by phosphoglucosamine mutase: BJL86_0897.
3) alpha-D-Glucosamine 1-phosphate => N-Acetyl-alpha-D-glucosamine 1-phosphate. Acetyl-CoA + alpha-D-Glucosamine 1-phosphate <=> CoA + N-Acetyl-alpha-D-glucosamine 1-phosphate (R05332, EC 2.3.1.157). Catalysed by bifunctional UDP-N-acetylglucosamine pyrophosphorylase / glucosamine-1-phosphate N-acetyltransferase: BJL86_2198.
4) N-Acetyl-alpha-D-glucosamine 1-phosphate => UDP-N-acetyl-alpha-D-glucosamine. UTP + N-Acetyl-alpha-D-glucosamine 1-phosphate <=> Diphosphate + UDP-N-acetyl-alpha-D-glucosamine (R00416, EC 2.7.7.23). Catalysed by bifunctional UDP-N-acetylglucosamine pyrophosphorylase / glucosamine-1-phosphate N-acetyltransferase: BJL86_2198.
5) UDP-N-acetyl-alpha-D-glucosamine => UDP-N-acetyl-3-(1-carboxyvinyl)-D-glucosamine. Phosphoenolpyruvate + UDP-N-acetyl-alpha-D-glucosamine <=> UDP-N-acetyl-3-(1-carboxyvinyl)-D-glucosamine + Orthophosphate (R00660, EC 2.5.1.7). Catalysed by UDP-N-acetylglucosamine 1-carboxyvinyltransferase: BJL86_0811.
6) UDP-N-acetyl-3-(1-carboxyvinyl)-D-glucosamine => UDP-N-acetylmuramate. UDP-N-acetylmuramate + NAD+ <=> UDP-N-acetyl-3-(1-carboxyvinyl)-D-glucosamine + NADH + H+ (R03191, EC 1.3.1.98). Catalysed by UDP-N-acetylmuramate dehydrogenase: BJL86_2720. Alternatively: UDP-N-acetylmuramate + NADP+ <=> UDP-N-acetyl-3-(1-carboxyvinyl)-D-glucosamine + NADPH + H+ (R03192, EC 1.3.1.98). Catalysed by UDP-N-acetylmuramate dehydrogenase: BJL86_2720.

Reaction sequence 2:
1) D-Glucose 1-phosphate => dTDP-glucose. dTTP + D-Glucose 1-phosphate <=> Diphosphate + dTDP-glucose (R02328, EC 2.7.7.24). Catalysed by glucose-1-phosphate thymidylyltransferase: BJL86_2566.
2) dTDP-glucose => dTDP-4-oxo-6-deoxy-D-glucose. dTDP-glucose <=> dTDP-4-oxo-6-deoxy-D-glucose + H2O (R06513, EC 4.2.1.46). Catalysed by dTDP-glucose 4,6-dehydratase: BJL86_2567.
3) dTDP-4-oxo-6-deoxy-D-glucose <=> dTDP-4-dehydro-beta-L-rhamnose (R06514, EC 5.1.3.13). Catalysed by dTDP-4-dehydrorhamnose 3,5-epimerase: BJL86_2556.
4) dTDP-4-dehydro-beta-L-rhamnose => dTDP-L-rhamnose. dTDP-L-rhamnose + NADP+ <=> dTDP-4-dehydro-beta-L-rhamnose + NADPH + H+ (R02777, EC 1.1.1.133). Catalysed by dTDP-4-dehydrorhamnose reductase: BJL86_2565.

Reaction sequence 3:
1) D-Fructose 6-phosphate <=> D-Mannose 6-phosphate. D-Mannose 6-phosphate <=> D-Fructose 6-phosphate (R00772, EC 5.3.1.8). Catalysed by mannose-6-phosphate isomerase: BJL86_1025.
2) D-Mannose 6-phosphate <=> D-Mannose 1-phosphate (R01818, EC 5.4.2.8). Catalysed by phosphomannomutase: BJL86_1023.
3) D-Mannose 1-phosphate => GDP-mannose. GTP + D-Mannose 1-phosphate <=> Diphosphate + GDP-mannose (R00885, EC 2.7.7.13). Catalysed by mannose-1-phosphate guanylyltransferase: BJL86_1018.

Reaction sequence 4:
1) UDP-glucose <=> UDP-alpha-D-galactose (R00291, EC 5.1.3.2). Catalysed by UDP-glucose 4-epimerase: BJL86_1539, BJL86_2650, BJL86_2679.
2) UDP-alpha-D-galactose <=> UDP-alpha-D-galactofuranose (R00505, EC 5.4.99.9). Catalysed by UDP-galactopyranose mutase: BJL86_0223.

Reaction sequence 5 (genes listed for only part of it):
1) alpha-D-Glucose => alpha-D-Glucose 6-phosphate. Polyphosphate + alpha-D-Glucose <=> Polyphosphate + alpha-D-Glucose 6-phosphate (R02189, EC 2.7.1.63). Catalysed by polyphosphate glucokinase: BJL86_1556.
2) alpha-D-Glucose 6-phosphate => D-Glucose 1-phosphate. Reaction R00959. No gene is listed for this step.
3) D-Glucose 1-phosphate => UDP-glucose. UTP + D-Glucose 1-phosphate <=> Diphosphate + UDP-glucose (R00289, EC 2.7.7.9). Catalysed by UTP--glucose-1-phosphate uridylyltransferase: BJL86_2264.

Further reactions:
* UDP-glucose => UDP-glucuronate. UDP-glucose + H2O + 2 NAD+ <=> UDP-glucuronate + 2 NADH + 2 H+ (R00286, EC 1.1.1.22). Catalysed by UDPglucose 6-dehydrogenase: BJL86_2947.
* alpha-D-Glucose 6-phosphate <=> D-Fructose 6-phosphate (R13199, EC 5.3.1.9). Catalysed by glucose-6-phosphate isomerase: BJL86_2310.
* UDP-L-arabinose <=> UDP-L-arabinofuranose (R09009, EC 5.4.99.9). Catalysed by UDP-galactopyranose mutase: BJL86_0223.

Name of this pathway: Biosynthesis of nucleotide sugars - Dietzia timorensis
KEGG pathway dtm01250
Class: Pathway map

Modules complete in this genome:
* dTDP-L-Rha biosynthesis, Glc-1P => dTDP-L-Rha (M00793)
* UDP-GlcNAc biosynthesis, prokaryotes, Fru-6P => UDP-GlcNAc (M00909)
* UDP-MurNAc biosynthesis, Fru-6P => UDP-MurNAc (M00995)
* UDP-Galf biosynthesis, UDP-Glc => UDP-Galf (M01004)
* GDP-Man biosynthesis, Fru-6P => GDP-Man (M01000)
